One subsystem of Path2Models BMID000000140801, a genome-scale metabolic model of Nitratiruptor sp. (strain SB155-2): 3 reactions and 2 genes.
The model assigns no subsystems; reactions are grouped by the KEGG pathway of their KEGG reaction, so a group may be only a fragment of its pathway. Arrows are two-way because the pipeline did not curate directions.

- 3-methyl-2-oxobutanoate + L-glutamate <=> L-valine zwitterion + 2-oxoglutarate in the intracellular. L-Valine:2-oxoglutarate aminotransferase (EC 2.6.1.42, 2.6.1.6), encoded by NIS_1542 or MetaCyc_GHA5_1587_MONOMER.
- 2-oxoglutarate + L-isoleucine zwitterion <=> (S)-3-methyl-2-oxovalerate + L-glutamate in the intracellular. L-Isoleucine:2-oxoglutarate aminotransferase (EC 2.6.1.42, 2.6.1.67), encoded by NIS_1542 or MetaCyc_GHA5_1587_MONOMER.
- 4-methyl-2-oxopentanoate + L-glutamate <=> L-leucine zwitterion + 2-oxoglutarate in the intracellular. L-Leucine:2-oxoglutarate aminotransferase (EC 2.6.1.42, 2.6.1.6, 2.6.1.67), encoded by NIS_1542 or MetaCyc_GHA5_1587_MONOMER.

Genes: NIS_1542, MetaCyc_GHA5_1587_MONOMER

Subsystem: Glucosinolate biosynthesis